Cardiolipin Biosynthesis CL(i-13:0/a-21:0/i-12:0/i-18:0)[rac] (SMP0424859)

Organism: Mus musculus
Category: Metabolite Pathway / Metabolic

Summary
Cardiolipin (CL) is an important component of the inner mitochondrial membrane where it constitutes about 20% of the total lipid composition. It is essential for the optimal function of numerous enzymes that are involved in mitochondrial energy metabolism (Wikipedia). Cardiolipin biosynthesis occurs mainly in the mitochondria, but there also exists an alternative synthesis route for CDP-diacylglycerol that takes place in the endoplasmic reticulum. This second route may supplement this pathway. All membrane-localized enzymes are coloured dark green in the image. First, dihydroxyacetone phosphate (or glycerone phosphate) from glycolysis is used by the cytosolic enzyme glycerol-3-phosphate dehydrogenase [NAD(+)] to synthesize sn-glycerol 3-phosphate. Second, the mitochondrial outer membrane enzyme glycerol-3-phosphate acyltransferase esterifies an acyl-group to the sn-1 position of sn-glycerol 3-phosphate to form 1-acyl-sn-glycerol 3-phosphate (lysophosphatidic acid or LPA). Third, the enzyme 1-acyl-sn-glycerol-3-phosphate acyltransferase converts LPA into phosphatidic acid (PA or 1,2-diacyl-sn-glycerol 3-phosphate) by esterifying an acyl-group to the sn-2 position of the glycerol backbone. PA is then transferred to the inner mitochondrial membrane to continue cardiolipin synthesis. Fourth, magnesium-dependent phosphatidate cytidylyltransferase catalyzes the conversion of PA into CDP-diacylglycerol. Fifth, CDP-diacylglycerol--glycerol-3-phosphate 3-phosphatidyltransferase synthesizes phosphatidylglycerophosphate (PGP). Sixth, phosphatidylglycerophosphatase and protein-tyrosine phosphatase dephosphorylates PGP to form phosphatidylglycerol (PG). Last, cardiolipin synthase catalyzes the synthesis of cardiolipin by transferring a phosphatidyl group from a second CDP-diacylglycerol to PG. It requires a divalent metal cation cofactor.

References
PMID 3027100, PMID 3755721, PMID 3015943, PMID 1721057, PMID 16682971, PMID 16141072